122 (SBRG/bigg_models): Transport, Outer Membrane
Organism: an organism or community that the file does not name
47 reactions and 25 genes.

1. 1,4-alpha-D-glucan transport via diffusion (extracellular to periplasm) irreversible (14GLUCANtexi), EC 2.4.1.161
   1,4-alpha-D-glucan [extracellular] -> 1,4-alpha-D-glucan [periplasm]
   Genes: EC042_4405

2. N-acetylneuraminate transport via diffusion (extracellular to periplasm) (ACNAMtex)
   N-Acetylneuraminate [extracellular] <-> N-Acetylneuraminate [periplasm]
   Genes: EC042_4822 or EC042_1020 or EC042_2456

3. Adenosine transport via diffusion (extracellular to periplasm) (ADNtex)
   Adenosine [extracellular] <-> Adenosine [periplasm]
   Genes: EC042_0446

4. Adenosylcobalimin transport via ton system (extermal) (ADOCBLtonex)
   Adenosylcobalamin [extracellular] + H+ [periplasm] -> Adenosylcobalamin [periplasm] + H+ [cytosol]
   Genes: EC042_4341 and (EC042_1306 and EC042_3295 and EC042_3296)

5. Aerobactin secretion (to extracellular) (ARBTNtex)
   H+ [periplasm] + aerobactin minus Fe3 [periplasm] -> aerobactin minus Fe3 [extracellular] + H+ [cytosol]

6. Aerobactin transport via ton system (extracellular) (ARBTNtonex)
   Aerobactin [extracellular] + H+ [periplasm] -> H+ [cytosol] + Aerobactin [periplasm]

7. Cobinamide transport via ton system (extermal) (CBItonex)
   H+ [periplasm] + Cobinamide [extracellular] -> H+ [cytosol] + Cobinamide [periplasm]
   Genes: EC042_4341 and (EC042_1306 and EC042_3295 and EC042_3296)

8. Cob(1)alamin transport via ton system (extermal) (CBL1tonex)
   Cob(I)alamin [extracellular] + H+ [periplasm] -> H+ [cytosol] + Cob(I)alamin [periplasm]
   Genes: EC042_4341 and (EC042_1306 and EC042_3295 and EC042_3296)

9. Fatty acid (dodecanoate) transport via facilitated irreversible diffusion (extracellular to periplasm) (DDCAtexi)
   Dodecanoate (n-C12:0) [extracellular] -> Dodecanoate (n-C12:0) [periplasm]
   Genes: EC042_2584

10. Chloramphenicol transport via TolC system (CMtpp)
   H+ [periplasm] + Chloramphenicol [periplasm] -> H+ [cytosol] + Chloramphenicol [extracellular]
   Genes: EC042_0501 and EC042_2669 and EC042_3326

11. Coprogen transport via ton system (extracellular) (CPGNtonex)
   H+ [periplasm] + coprogen [extracellular] -> coprogen [periplasm] + H+ [cytosol]
   Genes: EC042_1172 and (EC042_1306 and EC042_3295 and EC042_3296)

12. Copper transport out via proton antiport (CUt3)
   H+ [extracellular] + Cu+ [cytosol] -> H+ [cytosol] + Cu+ [extracellular]
   Genes: EC042_0606 and EC042_0607 and EC042_0608 and EC042_0609

13. Deoxyadenosine transport via diffusion (extracellular to periplasm) (DADNtex)
   Deoxyadenosine [extracellular] <-> Deoxyadenosine [periplasm]
   Genes: EC042_0446

14. Deoxycytidine transport via diffusion (extracellular to periplasm) (DCYTtex)
   Deoxycytidine [extracellular] <-> Deoxycytidine [periplasm]
   Genes: EC042_0446

15. Doxorubicin transport via TolC system (DOXRBCNtpp)
   H+ [periplasm] + doxorubicin [periplasm] -> doxorubicin [extracellular] + H+ [cytosol]
   Genes: EC042_0501 and EC042_2669 and EC042_3326

16. Deoxyuridine transport via diffusion (extracellular to periplasm) (DURItex)
   Deoxyuridine [extracellular] <-> Deoxyuridine [periplasm]
   Genes: EC042_0446

17. Ferric-dicitrate transport via ton system (extracellular) (FE3DCITtonex)
   H+ [periplasm] + Fe(III)dicitrate [extracellular] -> Fe(III)dicitrate [periplasm] + H+ [cytosol]
   Genes: EC042_4780 and (EC042_1306 and EC042_3295 and EC042_3296)

18. Ferric 2,3-dihydroxybenzoylserine transport via ton system (extracellular) (FE3DHBZStonex)
   H+ [periplasm] + ferric 2,3-dihydroxybenzoylserine [extracellular] -> ferric 2,3-dihydroxybenzoylserine [periplasm] + H+ [cytosol]
   Genes: (EC042_0895 and (EC042_1306 and EC042_3295 and EC042_3296)) or (EC042_2388 and (EC042_1306 and EC042_3295 and EC042_3296))

19. Fe(III)hydroxamine transport via ton system (extracellular) (FE3HOXtonex)
   Fe(III)hydroxamate [extracellular] + H+ [periplasm] -> H+ [cytosol] + Fe(III)hydroxamate [periplasm]
   Genes: EC042_0150 and (EC042_1306 and EC042_3295 and EC042_3296)

20. Ferrichrome transport via ton system (extracellular) (FECRMtonex)
   H+ [periplasm] + Ferrichrome [extracellular] -> Ferrichrome [periplasm] + H+ [cytosol]
   Genes: EC042_0150 and (EC042_1306 and EC042_3295 and EC042_3296)

21. Fe-enterobactin transport via ton system (extracellular) (FEENTERtonex)
   Fe-enterobactin [extracellular] + H+ [periplasm] -> H+ [cytosol] + Fe-enterobactin [periplasm]
   Genes: EC042_0621 and (EC042_1306 and EC042_3295 and EC042_3296)

22. Ferroxamine transport via ton system (extracellular) (FEOXAMtonex)
   ferroxamine [extracellular] + H+ [periplasm] -> ferroxamine [periplasm] + H+ [cytosol]
   Genes: EC042_0150 and (EC042_1306 and EC042_3295 and EC042_3296)

23. Fusidic acid transport via TolC system (FUSAtpp)
   H+ [periplasm] + fusidic acid [periplasm] -> H+ [cytosol] + fusidic acid [extracellular]
   Genes: EC042_0501 and EC042_2669 and EC042_3326

24. GLCtexi
   D-Glucose [extracellular] -> D-Glucose [periplasm]
   Genes: EC042_4405

25. Guanine transport via diffusion (extracellular to periplasm) (GUAtex)
   Guanine [extracellular] <-> Guanine [periplasm]
   Genes: EC042_0446

26. Hexadecanoate transport via facilitated irreversible diffusion (extracellular to periplasm) (HDCAtexi)
   Hexadecanoate (n-C16:0) [extracellular] -> Hexadecanoate (n-C16:0) [periplasm]
   Genes: EC042_2584

27. Hexadecenoate transport via facilitated irreversible diffusion (extracellular to periplasm) (HDCEAtexi)
   Hexadecenoate (n-C16:1) [extracellular] -> Hexadecenoate (n-C16:1) [periplasm]
   Genes: EC042_2584

28. Inosine transport via diffusion (extracellular to periplasm) (INStex)
   Inosine [extracellular] <-> Inosine [periplasm]
   Genes: EC042_0446

29. Maltohexaose transport via diffusion (extracellular to periplasm) irreversible (MALTHXtexi)
   Maltohexaose [extracellular] -> Maltohexaose [periplasm]
   Genes: EC042_4405

30. MaltopentaoseMaltotriose transport via diffusion (extracellular to periplasm) irreversible (MALTPTtexi)
   Maltopentaose [extracellular] -> Maltopentaose [periplasm]
   Genes: EC042_4405

31. Maltotriose transport via diffusion (extracellular to periplasm) irreversible (MALTTRtexi)
   Maltotriose [extracellular] -> Maltotriose [periplasm]
   Genes: EC042_4405

32. MaltotetraoseMaltotriose transport via diffusion (extracellular to periplasm) irreversible (MALTTTRtexi)
   Maltotetraose [extracellular] -> Maltotetraose [periplasm]
   Genes: EC042_4405

33. MaltoseMaltotriose transport via diffusion (extracellular to periplasm) irreversible (MALTtexi)
   Maltose [extracellular] -> Maltose [periplasm]
   Genes: EC042_4405

34. Minocycline transport via TolC system (MINCYCtpp)
   minocycline [periplasm] + H+ [periplasm] -> H+ [cytosol] + minocycline [extracellular]
   Genes: EC042_0501 and EC042_2669 and EC042_3326

35. Myo-inositol phosphate transport via diffusion (extracellular to periplasm) (MINOHPtexi)
   myo-Inositol hexakisphosphate [extracellular] -> myo-Inositol hexakisphosphate [periplasm]

36. Octadecanoate transport via facilitated irreversible diffusion (extracellular to periplasm) (OCDCAtexi)
   octadecanoate (n-C18:0) [extracellular] -> octadecanoate (n-C18:0) [periplasm]
   Genes: EC042_2584

37. Octadecenoate (n-C18:1) transport via facilitated irreversible diffusion (extracellular to periplasm) (OCDCEAtexi)
   octadecenoate (n-C18:1) [extracellular] -> octadecenoate (n-C18:1) [periplasm]
   Genes: EC042_2584

38. Protoheme transport irreversible out via diffusion (periplasm to extracellular) (PHEMEtiex)
   Protoheme [periplasm] -> Protoheme [extracellular]

39. Tetradecanoate transport via facilitated irreversible diffusion (extracellular to periplasm) (TTDCAtexi)
   tetradecanoate (n-C14:0) [extracellular] -> tetradecanoate (n-C14:0) [periplasm]
   Genes: EC042_2584

40. Tetradecenoate transport via facilitated irreversible diffusion (extracellular to periplasm) (TTDCEAtexi)
   tetradecenoate (n-C14:1) [extracellular] -> tetradecenoate (n-C14:1) [periplasm]
   Genes: EC042_2584

41. Tetracycline transport via TolC system (TTRCYCtpp)
   H+ [periplasm] + tetracycline [periplasm] -> H+ [cytosol] + tetracycline [extracellular]
   Genes: EC042_0501 and EC042_2669 and EC042_3326

42. Uridine transport via diffusion (extracellular to periplasm) (URItex)
   Uridine [extracellular] <-> Uridine [periplasm]
   Genes: EC042_0446

43. 4-hydroxyphenylacetate transport via diffusion (extracellular to periplasm) (HPAtex)
   4-Hydroxyphenylacetate [extracellular] <-> 4-Hydroxyphenylacetate [periplasm]
   Genes: EC042_0302 or EC042_1020 or EC042_1523 or EC042_2456

44. Novobiocin transport via diffusion (extracellular to periplasm) (NOVBCNtex)
   novobiocin [extracellular] <-> novobiocin [periplasm]
   Genes: none (spontaneous)

45. Novobiocin transport via TolC system (NOVBCNtpp)
   H+ [periplasm] + novobiocin [periplasm] -> novobiocin [extracellular] + H+ [cytosol]
   Genes: EC042_0501 and EC042_2669 and EC042_3326

46. Rifampin transport via diffusion (extracellular to periplasm) (RFAMPtex)
   rifampin [extracellular] <-> rifampin [periplasm]
   Genes: none (spontaneous)

47. Rifampin transport via TolC system (RFAMPtpp)
   rifampin [periplasm] + H+ [periplasm] -> rifampin [extracellular] + H+ [cytosol]
   Genes: EC042_0501 and EC042_2669 and EC042_3326